AGORA2 Helicobacter pylori Hp M6: NAD metabolism
Organism: Helicobacter pylori Hp M6
15 reactions and 12 genes.
Reactions are grouped by the subsystem they have in other AGORA2 strains.

reaction | equation | compartment | EC | gene rule | PMID
ASPO5: L-aspartate oxidase | L-aspartate + Fumarate -> H+ + Iminoaspartate + Succinate | cytoplasm | 1.4.3.16 | - | -
QULNS: quinolinate synthase | Dihydroxyacetone phosphate + Iminoaspartate -> 2 H2O + phosphate + quinolinate(2-) | cytoplasm | 4.1.99.- | 992122.3.1631.peg | -
NNDPR: Nicotinate-Nucleotide Diphosphorylase (Carboxylating) | 2 H+ + 5-Phospho-alpha-D-ribose 1-diphosphate + quinolinate(2-) -> CO2 + Nicotinate D-ribonucleotide + Diphosphate | cytoplasm | 2.4.2.19 | 992122.3.1630.peg | -
NNATr: Nicotinate-Nucleotide Adenylyltransferase | ATP + H+ + Nicotinate D-ribonucleotide -> Deamino-NAD+ + Diphosphate | cytoplasm | 2.7.7.1, 2.7.7.18 | 992122.3.1594.peg | -
NADS1: NAD synthase (nh3) | ATP + Deamino-NAD+ + Ammonium -> AMP + H+ + NAD+ + Diphosphate | cytoplasm | 6.3.1.5, 6.3.5.1 | 992122.3.636.peg | -
r0584: Deamino-NAD+ Nucleotidohydrolase | Deamino-NAD+ + H2O <-> AMP + 2 H+ + Nicotinate D-ribonucleotide | cytoplasm | 3.6.1.9 | WP_000708897.1 | -
NNDMBRT: Nicotinate-nucleotide dimethylbenzimidazole phosphoribosyltransferase | 5,6-Dimethylbenzimidazole + Nicotinate D-ribonucleotide -> N1-(5-Phospho-alpha-D-ribosyl)-5,6-dimethylbenzimidazole + H+ + Nicotinate | cytoplasm | 2.4.2.21 | - | -
NAPRT: NAPRTase | H+ + Nicotinate + 5-Phospho-alpha-D-ribose 1-diphosphate -> Nicotinate D-ribonucleotide + Diphosphate | cytoplasm | 2.4.2.11 | WP_000559397.1 | -
NP1_r: nucleotide phosphatase | H+ + Nicotinate + alpha-D-Ribose 1-phosphate <-> Nicotinate D-ribonucleoside + phosphate | cytoplasm | 2.4.2.1 | AYS15_RS06825 or WP_000725468.1 or WP_000187718.1 | -
NADDP: NAD diphosphatase | H2O + NAD+ -> AMP + 2 H+ + NMN | cytoplasm | 3.6.1.22, 3.6.1.9 | WP_000708897.1 | -
NMNAT: nicotinamide-nucleotide adenylyltransferase | ATP + H+ + NMN -> NAD+ + Diphosphate | cytoplasm | 2.7.7.1, 2.7.7.18 | AYS15_RS07650 | -
NMNPH: NMN phosphatase | ADP + H+ + NMN -> ATP + N-Ribosylnicotinamide | cytoplasm | 3.1.3.2 | AYS15_RS03230 | -
PNP: Purine-Nucleoside Phosphorylase | phosphate + N-Ribosylnicotinamide <-> H+ + Nicotinamide + alpha-D-Ribose 1-phosphate | cytoplasm | 2.4.2.-, 2.4.2.1 | AYS15_RS06825 or WP_000725468.1 or WP_000187718.1 | -
NADK: NAD Kinase | ATP + NAD+ -> ADP + H+ + NADP+ | cytoplasm | 2.7.1.23 | AYS15_RS01150 | -
NADK2: NAD kinase (dTTP) | dTTP + NAD+ -> dTDP + H+ + NADP+ | cytoplasm | 2.7.1.23 | AYS15_RS01150 | -

Genes: WP_000708897.1, AYS15_RS01150, 992122.3.636.peg, WP_000559397.1, AYS15_RS07650, AYS15_RS03230, 992122.3.1594.peg, 992122.3.1630.peg, AYS15_RS06825, WP_000725468.1, WP_000187718.1, 992122.3.1631.peg